# Secondary Metabolites: Valine and L-Leucine Biosynthesis from Pyruvate (SMP0465067)

Organism: Haemophilus influenzae PittGG
Category: Metabolite Pathway / Metabolic
Propagated by homology from SMP0000994

## Summary
The biosynthesis of Valine and L-leucine from pyruvic acid starts with pyruvic acid interacting with a hydrogen ion through a acetolactate synthase / acetohydroxybutanoate synthase resulting in a release of a carbon dioxide, a (S)-2-acetolactate. The latter compound then interacts with a hydrogen ion through a NADPH-driven acetohydroxy acid isomeroreductase resulting in the release of a NADP, a (R) 2,3-dihydroxy-3-methylvalerate. The latter compound is then dehydrated by a dihydroxy acid dehydratase resulting in the release of a water molecule an 3-methyl-2-oxovaleric acid. The 3-methyl-2-oxovaleric acid can produce an L-valine by interacting with a L-glutamic acid through a Valine Transaminase resulting in the release of a Oxoglutaric acid and a L-valine. The 3-methyl-2-oxovaleric acid then interacts with an acetyl-CoA and a water molecule through a 2-isopropylmalate synthase resulting in the release of a hydrogen ion, a Coenzyme A and a 2-Isopropylmalic acid. The isopropylimalic acid is then hydrated by interacting with a isopropylmalate isomerase resulting in a 3-isopropylmalate. This compound then interacts with an NAD driven 3-isopropylmalate dehydrogenase resulting in a NADH, a hydrogen ion and a 2-isopropyl-3-oxosuccinate. The latter compound then interacts with hydrogen ion spontaneously resulting in a carbon dioxide and a ketoleucine. The ketoleucine then interacts with a L-glutamic acid through a branched-chain amino-acid aminotransferase resulting in the oxoglutaric acid and L-leucine.